Fatty acid biosynthesis in Wolbachia endosymbiont of Cimex lectularius
Subsystem of KBase model GCF_000829315.1, a genome-scale metabolic model of Wolbachia endosymbiont of Cimex lectularius. It holds 28 reactions and 6 genes.
The model file names no subsystems; reactions are grouped by the subsystem or pathway that their identifiers have in BiGG, VMH, KEGG or MetaCyc, so a group may be only a fragment of its pathway.

reaction | equation | compartment | EC | gene rule | PMID
biotin-carboxyl-carrier-protein:carbon-dioxide ligase (ADP-forming) | ATP + H2CO3 + Holo-[carboxylase] <=> ADP + Phosphate + H+ + Carboxybiotin-carboxyl-carrier protein | cytosol | 6.3.4.14 | WCLE_RS02990 | -
Dodecanoyl-[acyl-carrier protein]:malonyl-CoA C-acyltransferase(decarboxylating, oxoacyl- and enoyl-reducing) | NADH + 2 H+ + (2E)-Dodecenoyl-[acp] => NAD + Dodecanoyl-ACP | cytosol | 1.3.1.9, 2.3.1.86 | WCLE_RS04635 | -
dodecanoyl-[acyl-carrier-protein]:malonyl-[acyl-carrier-protein] C-acyltransferase (decarboxylating) | Dodecanoyl-ACP + Malonyl-acyl-carrierprotein- => CO2 + 3-oxotetradecanoyl-acp + ACP | cytosol | 2.3.1.179, 2.3.1.180, 2.3.1.41 | WCLE_RS02005 and WCLE_RS05180 | -
(3R)-3-Hydroxytetradecanoyl-[acyl-carrier-protein]:NADP+ oxidoreductase | NADP + HMA <=> NADPH + 3-oxotetradecanoyl-acp | cytosol | 1.1.1.100, 2.3.1.85, 2.3.1.86 | WCLE_RS02425 | -
[Acyl-carrier-protein] acetyltransferase | CoA + H+ + hexadecanoyl-acp <=> Palmitoyl-CoA + ACP | cytosol | - | WCLE_RS06070 | -
Malonyl-CoA:[acyl-carrier-protein] S-malonyltransferase | H+ + Malonyl-CoA + ACP <=> CoA + Malonyl-acyl-carrierprotein- | cytosol | 2.3.1.39, 2.3.1.85, 2.3.1.86 | WCLE_RS06070 | -
butyryl-[acyl-carrier protein]:malonyl-[acyl-carrier-protein] C-acyltransferase (decarboxylating) | Butyryl-ACP + Malonyl-acyl-carrierprotein- => CO2 + 3-Oxohexanoyl-[acp] + ACP | cytosol | 2.3.1.179, 2.3.1.180, 2.3.1.41 | WCLE_RS02005 and WCLE_RS05180 | -
(3R)-3-Hydroxyhexanoyl-[acyl-carrier-protein]:NADP+ oxidoreductase | NADP + D-3-Hydroxyhexanoyl-[acp] <=> NADPH + 3-Oxohexanoyl-[acp] | cytosol | 1.1.1.100, 2.3.1.85, 2.3.1.86 | WCLE_RS02425 | -
acetyl-CoA:[acyl-carrier-protein] S-acetyltransferase | Acetyl-CoA + ACP <=> CoA + Acetyl-ACP | cytosol | 2.3.1.179, 2.3.1.180, 2.3.1.38 | WCLE_RS02005 and WCLE_RS05180 | -
Acyl-[acyl-carrier-protein]:malonyl-[acyl-carrier-protein] C-acyltransferase (decarboxylating) | Malonyl-acyl-carrierprotein- + Acetyl-ACP => CO2 + Acetoacetyl-ACP + ACP | cytosol | 2.3.1.179, 2.3.1.180, 2.3.1.41 | WCLE_RS02005 and WCLE_RS05180 | -
(3R)-3-Hydroxybutanoyl-[acyl-carrier protein]:NADP+ oxidoreductase | NADP + (R)-3-Hydroxybutanoyl-[acyl-carrier protein] <=> NADPH + Acetoacetyl-ACP | cytosol | 1.1.1.100, 2.3.1.85, 2.3.1.86 | WCLE_RS02425 | -
fatty-acyl-ACP synthase (n-C14:0ACP), mitochondrial | H2O + 2 NADP + CO2 + Myristoyl-ACP + ACP => 2 NADPH + 2 H+ + Dodecanoyl-ACP + Malonyl-acyl-carrierprotein- | cytosol | - | - | -
hexanoyl-[acyl-carrier protein]:malonyl-[acyl-carrier-protein] C-acyltransferase (decarboxylating) | H+ + Hexanoyl-ACP + Malonyl-acyl-carrierprotein- => CO2 + 3-oxooctanoyl-acp + ACP | cytosol | 2.3.1.179, 2.3.1.180, 2.3.1.41 | WCLE_RS02005 and WCLE_RS05180 | -
(3R)-3-Hydroxyoctanoyl-[acyl-carrier-protein]:NADP+ oxidoreductase | NADP + (R)-3-Hydroxyoctanoyl-[acyl-carrier protein] <=> NADPH + H+ + 3-oxooctanoyl-acp | cytosol | 1.1.1.100, 2.3.1.85, 2.3.1.86 | WCLE_RS02425 | -
Decanoyl-[acyl-carrier protein]:malonyl-[acyl-carrier-protein] C-acyltransferase (decarboxylating) | Decanoyl-ACP + Malonyl-acyl-carrierprotein- => CO2 + 3-oxododecanoyl-acp + ACP | cytosol | 2.3.1.179, 2.3.1.180, 2.3.1.41 | WCLE_RS02005 and WCLE_RS05180 | -
(3R)-3-Hydroxydodecanoyl-[acyl-carrier-protein]:NADP+ oxidoreductase | NADP + D-3-Hydroxydodecanoyl-[acp] <=> NADPH + 3-oxododecanoyl-acp | cytosol | 1.1.1.100, 2.3.1.85, 2.3.1.86 | WCLE_RS02425 | -
Tetradecanoyl-[acyl-carrier protein]:malonyl-[acyl-carrier-protein] C-acyltransferase (decarboxylating) | Myristoyl-ACP + Malonyl-acyl-carrierprotein- => CO2 + 3-oxohexadecanoyl-acp + ACP | cytosol | 2.3.1.179, 2.3.1.180, 2.3.1.41 | WCLE_RS02005 and WCLE_RS05180 | -
(3R)-3-Hydroxypalmitoyl-[acyl-carrier-protein]:NADP+ oxidoreductase | NADP + R-3-hydroxypalmitoyl-acyl-carrierprotein- <=> NADPH + 3-oxohexadecanoyl-acp | cytosol | 1.1.1.100, 2.3.1.85, 2.3.1.86 | WCLE_RS02425 | -
Octanoyl-[acyl-carrier protein]:malonyl-[acyl-carrier-protein] C-acyltransferase (decarboxylating) | Octanoyl-ACP + Malonyl-acyl-carrierprotein- => CO2 + 3-oxodecanoyl-acp + ACP | cytosol | 2.3.1.179, 2.3.1.180, 2.3.1.41 | WCLE_RS02005 and WCLE_RS05180 | -
(3R)-3-Hydroxydecanoyl-[acyl-carrier-protein]:NADP+ oxidoreductase | NADP + (R)-3-Hydroxydecanoyl-[acyl-carrier protein] <=> NADPH + H+ + 3-oxodecanoyl-acp | cytosol | 1.1.1.100, 2.3.1.85, 2.3.1.86 | WCLE_RS02425 | -
Decanoyl-[acyl-carrier protein]:malonyl-CoA C-acyltransferase(decarboxylating, oxoacyl- and enoyl-reducing) | NADH + 2 H+ + (2E)-Decenoyl-[acp] => NAD + Decanoyl-ACP | cytosol | 1.3.1.9, 2.3.1.86 | WCLE_RS04635 | -
Butyryl-[acyl-carrier protein]:malonyl-CoA C-acyltransferase(decarboxylating, oxoacyl- and enoyl-reducing) | NADH + 2 H+ + But-2-enoyl-[acyl-carrier protein] => NAD + Butyryl-ACP | cytosol | 1.3.1.9, 2.3.1.86 | WCLE_RS04635 | -
rxn07579 | NADH + H+ + (2E)-Octadecenoyl-[acp] <=> NAD + Stearoyl-[acyl-carrier protein] | cytosol | 1.3.1.-, 1.3.1.9 | WCLE_RS04635 | -
Octanoyl-[acyl-carrier protein]:malonyl-CoA C-acyltransferase(decarboxylating, oxoacyl- and enoyl-reducing) | NADH + H+ + (2E)-Octenoyl-[acp] => NAD + Octanoyl-ACP | cytosol | 1.3.1.9, 2.3.1.86 | WCLE_RS04635 | -
Hexadecanoyl-[acyl-carrier protein]:malonyl-CoA C-acyltransferase(decarboxylating, oxoacyl- and enoyl-reducing) | NADH + H+ + (2E)-Hexadecenoyl-[acp] => NAD + hexadecanoyl-acp | cytosol | 1.3.1.9, 2.3.1.86 | WCLE_RS04635 | -
Tetradecanoyl-[acyl-carrier protein]:malonyl-CoA C-acyltransferase(decarboxylating, oxoacyl- and enoyl-reducing) | NADH + 2 H+ + (2E)-Tetradecenoyl-[acp] => NAD + Myristoyl-ACP | cytosol | 1.3.1.9, 2.3.1.86 | WCLE_RS04635 | -
Hexanoyl-[acyl-carrier protein]:malonyl-CoA C-acyltransferase(decarboxylating, oxoacyl- and enoyl-reducing) | NADH + H+ + (2E)-Hexenoyl-[acp] => NAD + Hexanoyl-ACP | cytosol | 1.3.1.9, 2.3.1.86 | WCLE_RS04635 | -
Myristicoyl-CoA desaturase (n-C14:0CoA -> n-C14:1CoA) | 2 H2O + NADP + Tetradecenoyl-CoA => NADPH + O2 + 2 H+ + Myristoyl-CoA | cytosol | - | - | -